Keratan sulfate biosynthesis in an organism or community that the file does not name
Subsystem of Skeletal Muscle ['T1(81414)'] (ACabbia/tissueModels-distance), a genome-scale metabolic model of an organism or community that the file does not name. It holds 59 reactions and 21 genes.
The model file names no subsystems; reactions are grouped by the subsystem or pathway that their identifiers have in BiGG, VMH, KEGG or MetaCyc, so a group may be only a fragment of its pathway.

reaction | equation | compartment | EC | gene rule | PMID
beta-N-acetylglucosaminylglycopeptide beta-1,4-galactosyltransferase, Golgi | Core 4 + 2 UDP-D-galactose(2-) → 2 proton + keratan sulfate II (core 4-linked) biosynthesis, precursor 1 + 2 UDP(3-) | Golgi apparatus | - | HGNC:924 or HGNC:925 or HGNC:926 or HGNC:928 | -
beta-galactoside alpha-2,3-sialyltransferase | CMP-N-acetyl-beta-neuraminate(2-) + keratan sulfate II (core 4-linked) biosynthesis, precursor 1 → CMP(2-) + proton + keratan sulfate II (core 4-linked) boisynthesis, precursor 2 | Golgi apparatus | - | HGNC:10862 or HGNC:10863 or HGNC:10864 | -
N-acetyllactosaminide beta-1,3-N-acetylglucosaminyltransferase, Golgi apparatus | keratan sulfate II (core 4-linked) boisynthesis, precursor 2 + UDP-N-acetyl-alpha-D-glucosamine(2-) → proton + keratan sulfate II (core 4-linked) biosynthesis, precursor 3 + UDP(3-) | Golgi apparatus | - | HGNC:15683 or HGNC:15629 or HGNC:15685 or HGNC:21727 or HGNC:24139 or HGNC:18811 or HGNC:24139 or HGNC:15629 or HGNC:13528 | -
beta-N-acetylglucosaminylglycopeptide beta-1,4-galactosyltransferase, Golgi | keratan sulfate II (core 4-linked) biosynthesis, precursor 3 + UDP-D-galactose(2-) → proton + keratan sulfate II (core 4-linked) biosynthesis, precursor 4 + UDP(3-) | Golgi apparatus | - | HGNC:924 or HGNC:925 or HGNC:926 or HGNC:928 | -
N-acetyllactosaminide beta-1,3-N-acetylglucosaminyltransferase, Golgi apparatus | keratan sulfate II (core 4-linked) biosynthesis, precursor 4 + UDP-N-acetyl-alpha-D-glucosamine(2-) → proton + keratan sulfate II (core 4-linked) biosynthesis, precursor 5 + UDP(3-) | Golgi apparatus | - | HGNC:15629 or HGNC:15685 or HGNC:15629 or HGNC:24139 or HGNC:18811 or HGNC:24139 or HGNC:21727 or HGNC:15683 or HGNC:13528 | -
galactose/N-acetylglucosamine 6-O-sulfotransferase, Golgi apparatus | keratan sulfate II (core 4-linked) biosynthesis, precursor 5 + 3'-phosphonato-5'-adenylyl sulfate(4-) → proton + keratan sulfate II (core 4-linked) biosynthesis, precursor 6 + adenosine 3',5'-bismonophosphate(4-) | Golgi apparatus | - | HGNC:1970 or HGNC:1972 or HGNC:1973 or HGNC:6938 | -
beta-N-acetylglucosaminylglycopeptide beta-1,4-galactosyltransferase, Golgi | keratan sulfate II (core 4-linked) biosynthesis, precursor 6 + UDP-D-galactose(2-) → proton + keratan sulfate II (core 4-linked) biosynthesis, precursor 7 + UDP(3-) | Golgi apparatus | - | HGNC:924 or HGNC:925 or HGNC:926 or HGNC:928 | -
N-acetyllactosaminide beta-1,3-N-acetylglucosaminyltransferase, Golgi apparatus | keratan sulfate II (core 4-linked) biosynthesis, precursor 7 + UDP-N-acetyl-alpha-D-glucosamine(2-) → proton + keratan sulfate II (core 4-linked) biosynthesis, precursor 8 + UDP(3-) | Golgi apparatus | - | HGNC:15629 or HGNC:15685 or HGNC:15629 or HGNC:24139 or HGNC:18811 or HGNC:24139 or HGNC:21727 or HGNC:15683 or HGNC:13528 | -
galactose/N-acetylglucosamine 6-O-sulfotransferase, Golgi apparatus | keratan sulfate II (core 4-linked) biosynthesis, precursor 8 + 3'-phosphonato-5'-adenylyl sulfate(4-) → proton + keratan sulfate II (core 4-linked) biosynthesis, precursor 9 + adenosine 3',5'-bismonophosphate(4-) | Golgi apparatus | - | HGNC:1970 or HGNC:1972 or HGNC:1973 or HGNC:6938 | -
beta-N-acetylglucosaminylglycopeptide beta-1,4-galactosyltransferase, Golgi | keratan sulfate II (core 4-linked) biosynthesis, precursor 9 + UDP-D-galactose(2-) → proton + keratan sulfate II (core 4-linked) biosynthesis, precursor 10 + UDP(3-) | Golgi apparatus | - | HGNC:924 or HGNC:925 or HGNC:926 or HGNC:928 | -
galactose/N-acetylglucosamine 6-O-sulfotransferase, Golgi apparatus | keratan sulfate II (core 4-linked) biosynthesis, precursor 10 + 3'-phosphonato-5'-adenylyl sulfate(4-) → proton + keratan sulfate II (core 4-linked) + adenosine 3',5'-bismonophosphate(4-) | Golgi apparatus | - | HGNC:1969 or HGNC:1971 | -
beta-galactoside alpha-2,3-sialyltransferase (core 2) | CMP-N-acetyl-beta-neuraminate(2-) + Core 2 → CMP(2-) + proton + keratan sulfate II (core 2-linked) biosynthesis, precursor 1 | Golgi apparatus | - | HGNC:10862 or HGNC:10863 or HGNC:10864 | -
beta-N-acetylglucosaminylglycopeptide beta-1,4-galactosyltransferase, Golgi | keratan sulfate II (core 2-linked) biosynthesis, precursor 1 + UDP-D-galactose(2-) → proton + keratan sulfate II (core 2-linked) biosynthesis, precursor 2 + UDP(3-) | Golgi apparatus | - | HGNC:924 or HGNC:925 or HGNC:926 or HGNC:928 | -
N-acetyllactosaminide beta-1,3-N-acetylglucosaminyltransferase, Golgi apparatus | keratan sulfate II (core 2-linked) biosynthesis, precursor 2 + UDP-N-acetyl-alpha-D-glucosamine(2-) → proton + keratan sulfate II (core 2-linked) biosynthesis, precursor 3 + UDP(3-) | Golgi apparatus | - | HGNC:15685 or HGNC:15629 or HGNC:18811 or HGNC:24139 or HGNC:24139 or HGNC:21727 or HGNC:13528 or HGNC:15629 or HGNC:15683 | -
beta-N-acetylglucosaminylglycopeptide beta-1,4-galactosyltransferase, Golgi | keratan sulfate II (core 2-linked) biosynthesis, precursor 3 + UDP-D-galactose(2-) → proton + keratan sulfate II (core 2-linked) biosynthesis, precursor 4 + UDP(3-) | Golgi apparatus | - | HGNC:924 or HGNC:925 or HGNC:926 or HGNC:928 | -
N-acetyllactosaminide beta-1,3-N-acetylglucosaminyltransferase, Golgi apparatus | keratan sulfate II (core 2-linked) biosynthesis, precursor 4 + UDP-N-acetyl-alpha-D-glucosamine(2-) → proton + keratan sulfate II (core 2-linked) biosynthesis, precursor 5 + UDP(3-) | Golgi apparatus | - | HGNC:15683 or HGNC:24139 or HGNC:15685 or HGNC:21727 or HGNC:24139 or HGNC:18811 or HGNC:13528 or HGNC:15629 or HGNC:15629 | -
galactose/N-acetylglucosamine 6-O-sulfotransferase, Golgi apparatus | keratan sulfate II (core 2-linked) biosynthesis, precursor 5 + 3'-phosphonato-5'-adenylyl sulfate(4-) → proton + keratan sulfate II (core 2-linked) biosynthesis, precursor 6 + adenosine 3',5'-bismonophosphate(4-) | Golgi apparatus | - | HGNC:1970 or HGNC:1972 or HGNC:1973 or HGNC:6938 | -
beta-N-acetylglucosaminylglycopeptide beta-1,4-galactosyltransferase, Golgi | keratan sulfate II (core 2-linked) biosynthesis, precursor 6 + UDP-D-galactose(2-) → proton + keratan sulfate II (core 2-linked) biosynthesis, precursor 7 + UDP(3-) | Golgi apparatus | - | HGNC:924 or HGNC:925 or HGNC:926 or HGNC:928 | -
N-acetyllactosaminide beta-1,3-N-acetylglucosaminyltransferase, Golgi apparatus | keratan sulfate II (core 2-linked) biosynthesis, precursor 7 + UDP-N-acetyl-alpha-D-glucosamine(2-) → proton + keratan sulfate II (core 2-linked) biosynthesis, precursor 8 + UDP(3-) | Golgi apparatus | - | HGNC:13528 or HGNC:15685 or HGNC:24139 or HGNC:15629 or HGNC:15683 or HGNC:24139 or HGNC:15629 or HGNC:18811 or HGNC:21727 | -
galactose/N-acetylglucosamine 6-O-sulfotransferase, Golgi apparatus | keratan sulfate II (core 2-linked) biosynthesis, precursor 8 + 3'-phosphonato-5'-adenylyl sulfate(4-) → proton + keratan sulfate II (core 2-linked) biosynthesis, precursor 9 + adenosine 3',5'-bismonophosphate(4-) | Golgi apparatus | - | HGNC:1970 or HGNC:1972 or HGNC:1973 or HGNC:6938 | -
beta-N-acetylglucosaminylglycopeptide beta-1,4-galactosyltransferase, Golgi | keratan sulfate II (core 2-linked) biosynthesis, precursor 9 + UDP-D-galactose(2-) → proton + keratan sulfate II (core 2-linked) biosynthesis, precursor 10 + UDP(3-) | Golgi apparatus | - | HGNC:924 or HGNC:925 or HGNC:926 or HGNC:928 | -
galactose/N-acetylglucosamine 6-O-sulfotransferase, Golgi apparatus | keratan sulfate II (core 2-linked) biosynthesis, precursor 10 + 3'-phosphonato-5'-adenylyl sulfate(4-) → proton + keratan sulfate II (core 2-linked) + adenosine 3',5'-bismonophosphate(4-) | Golgi apparatus | - | HGNC:1969 or HGNC:1971 | -
beta-galactoside alpha-2,3-sialyltransferase (complex N-glycan) | CMP-N-acetyl-beta-neuraminate(2-) + {[galactosyl-(1,4)-N-Acetyl-glucosaminyl-(1,2)-mannosyl-(1,3)-],[N-acetyl-glucosaminyl-(1,2)-mannosyl-(1,6)-]mannosyl-(1,4)-N-acetyl-glucosaminyl-(1,4)-[fucosyl-(1,6)]-N-acetyl-glucosaminyl}asparagine → CMP(2-) + proton + keratan sulfate I biosynthesis, precursor 1 | Golgi apparatus | - | HGNC:10866 | -
N-acetyllactosaminide beta-1,3-N-acetylglucosaminyltransferase, Golgi apparatus | keratan sulfate I biosynthesis, precursor 1 + UDP-N-acetyl-alpha-D-glucosamine(2-) → proton + keratan sulfate I biosynthesis, precursor 2 + UDP(3-) | Golgi apparatus | - | HGNC:15685 or HGNC:15629 or HGNC:18811 or HGNC:13528 or HGNC:24139 or HGNC:21727 or HGNC:24139 or HGNC:15629 or HGNC:15683 | -
beta-N-acetylglucosaminylglycopeptide beta-1,4-galactosyltransferase, Golgi | keratan sulfate I biosynthesis, precursor 2 + UDP-D-galactose(2-) → proton + keratan sulfate I biosynthesis, precursor 3 + UDP(3-) | Golgi apparatus | - | HGNC:924 or HGNC:925 or HGNC:926 or HGNC:928 | -
N-acetyllactosaminide beta-1,3-N-acetylglucosaminyltransferase, Golgi apparatus | keratan sulfate I biosynthesis, precursor 3 + UDP-N-acetyl-alpha-D-glucosamine(2-) → proton + keratan sulfate I biosynthesis, precursor 4 + UDP(3-) | Golgi apparatus | - | HGNC:15683 or HGNC:24139 or HGNC:15685 or HGNC:21727 or HGNC:24139 or HGNC:18811 or HGNC:13528 or HGNC:15629 or HGNC:15629 | -
galactose/N-acetylglucosamine 6-O-sulfotransferase, Golgi apparatus | keratan sulfate I biosynthesis, precursor 4 + 3'-phosphonato-5'-adenylyl sulfate(4-) → proton + keratan sulfate I biosynthesis, precursor 5 + adenosine 3',5'-bismonophosphate(4-) | Golgi apparatus | - | HGNC:1970 or HGNC:1972 or HGNC:1973 or HGNC:6938 | -
beta-N-acetylglucosaminylglycopeptide beta-1,4-galactosyltransferase, Golgi | keratan sulfate I biosynthesis, precursor 5 + UDP-D-galactose(2-) → proton + keratan sulfate I biosynthesis, precursor 6 + UDP(3-) | Golgi apparatus | - | HGNC:924 or HGNC:925 or HGNC:926 or HGNC:928 | -
N-acetyllactosaminide beta-1,3-N-acetylglucosaminyltransferase, Golgi apparatus | keratan sulfate I biosynthesis, precursor 6 + UDP-N-acetyl-alpha-D-glucosamine(2-) → proton + keratan sulfate I biosynthesis, precursor 7 + UDP(3-) | Golgi apparatus | - | HGNC:15683 or HGNC:24139 or HGNC:15685 or HGNC:21727 or HGNC:24139 or HGNC:18811 or HGNC:13528 or HGNC:15629 or HGNC:15629 | -
galactose/N-acetylglucosamine 6-O-sulfotransferase, Golgi apparatus | keratan sulfate I biosynthesis, precursor 7 + 3'-phosphonato-5'-adenylyl sulfate(4-) → proton + keratan sulfate I biosynthesis, precursor 8 + adenosine 3',5'-bismonophosphate(4-) | Golgi apparatus | - | HGNC:1970 or HGNC:1972 or HGNC:1973 or HGNC:6938 | -
beta-N-acetylglucosaminylglycopeptide beta-1,4-galactosyltransferase, Golgi | keratan sulfate I biosynthesis, precursor 8 + UDP-D-galactose(2-) → proton + keratan sulfate I biosynthesis, precursor 9 + UDP(3-) | Golgi apparatus | - | HGNC:924 or HGNC:925 or HGNC:926 or HGNC:928 | -
N-acetyllactosaminide beta-1,3-N-acetylglucosaminyltransferase, Golgi apparatus | keratan sulfate I biosynthesis, precursor 9 + UDP-N-acetyl-alpha-D-glucosamine(2-) → proton + keratan sulfate I biosynthesis, precursor 10 + UDP(3-) | Golgi apparatus | - | HGNC:15683 or HGNC:24139 or HGNC:15685 or HGNC:21727 or HGNC:24139 or HGNC:18811 or HGNC:13528 or HGNC:15629 or HGNC:15629 | -
galactose/N-acetylglucosamine 6-O-sulfotransferase, Golgi apparatus | keratan sulfate I biosynthesis, precursor 10 + 3'-phosphonato-5'-adenylyl sulfate(4-) → proton + keratan sulfate I biosynthesis, precursor 11 + adenosine 3',5'-bismonophosphate(4-) | Golgi apparatus | - | HGNC:1970 or HGNC:1972 or HGNC:1973 or HGNC:6938 | -
beta-N-acetylglucosaminylglycopeptide beta-1,4-galactosyltransferase, Golgi | keratan sulfate I biosynthesis, precursor 11 + UDP-D-galactose(2-) → proton + keratan sulfate I biosynthesis, precursor 12 + UDP(3-) | Golgi apparatus | - | HGNC:924 or HGNC:925 or HGNC:926 or HGNC:928 | -
N-acetyllactosaminide beta-1,3-N-acetylglucosaminyltransferase, Golgi apparatus | keratan sulfate I biosynthesis, precursor 12 + UDP-N-acetyl-alpha-D-glucosamine(2-) → proton + keratan sulfate I biosynthesis, precursor 13 + UDP(3-) | Golgi apparatus | - | HGNC:15683 or HGNC:24139 or HGNC:15685 or HGNC:21727 or HGNC:24139 or HGNC:18811 or HGNC:13528 or HGNC:15629 or HGNC:15629 | -
galactose/N-acetylglucosamine 6-O-sulfotransferase, Golgi apparatus | keratan sulfate I biosynthesis, precursor 13 + 3'-phosphonato-5'-adenylyl sulfate(4-) → proton + keratan sulfate I biosynthesis, precursor 14 + adenosine 3',5'-bismonophosphate(4-) | Golgi apparatus | - | HGNC:1970 or HGNC:1972 or HGNC:1973 or HGNC:6938 | -
beta-N-acetylglucosaminylglycopeptide beta-1,4-galactosyltransferase, Golgi | keratan sulfate I biosynthesis, precursor 14 + UDP-D-galactose(2-) → proton + keratan sulfate I biosynthesis, precursor 15 + UDP(3-) | Golgi apparatus | - | HGNC:924 or HGNC:925 or HGNC:926 or HGNC:928 | -
N-acetyllactosaminide beta-1,3-N-acetylglucosaminyltransferase, Golgi apparatus | keratan sulfate I biosynthesis, precursor 15 + UDP-N-acetyl-alpha-D-glucosamine(2-) → proton + keratan sulfate I biosynthesis, precursor 16 + UDP(3-) | Golgi apparatus | - | HGNC:21727 or HGNC:15683 or HGNC:13528 or HGNC:24139 or HGNC:15629 or HGNC:24139 or HGNC:15629 or HGNC:15685 or HGNC:18811 | -
galactose/N-acetylglucosamine 6-O-sulfotransferase, Golgi apparatus | keratan sulfate I biosynthesis, precursor 16 + 3'-phosphonato-5'-adenylyl sulfate(4-) → proton + keratan sulfate I biosynthesis, precursor 17 + adenosine 3',5'-bismonophosphate(4-) | Golgi apparatus | - | HGNC:1970 or HGNC:1972 or HGNC:1973 or HGNC:6938 | -
beta-N-acetylglucosaminylglycopeptide beta-1,4-galactosyltransferase, Golgi | keratan sulfate I biosynthesis, precursor 17 + UDP-D-galactose(2-) → proton + keratan sulfate I biosynthesis, precursor 18 + UDP(3-) | Golgi apparatus | - | HGNC:924 or HGNC:925 or HGNC:926 or HGNC:928 | -
N-acetyllactosaminide beta-1,3-N-acetylglucosaminyltransferase, Golgi apparatus | keratan sulfate I biosynthesis, precursor 18 + UDP-N-acetyl-alpha-D-glucosamine(2-) → proton + keratan sulfate I biosynthesis, precursor 19 + UDP(3-) | Golgi apparatus | - | HGNC:15683 or HGNC:15629 or HGNC:15685 or HGNC:21727 or HGNC:24139 or HGNC:18811 or HGNC:24139 or HGNC:13528 or HGNC:15629 | -
galactose/N-acetylglucosamine 6-O-sulfotransferase, Golgi apparatus | keratan sulfate I biosynthesis, precursor 19 + 3'-phosphonato-5'-adenylyl sulfate(4-) → proton + keratan sulfate I biosynthesis, precursor 20 + adenosine 3',5'-bismonophosphate(4-) | Golgi apparatus | - | HGNC:1970 or HGNC:1972 or HGNC:1973 or HGNC:6938 | -
beta-N-acetylglucosaminylglycopeptide beta-1,4-galactosyltransferase, Golgi | keratan sulfate I biosynthesis, precursor 20 + UDP-D-galactose(2-) → proton + keratan sulfate I biosynthesis, precursor 21 + UDP(3-) | Golgi apparatus | - | HGNC:924 or HGNC:925 or HGNC:926 or HGNC:928 | -
N-acetyllactosaminide beta-1,3-N-acetylglucosaminyltransferase, Golgi apparatus | keratan sulfate I biosynthesis, precursor 21 + UDP-N-acetyl-alpha-D-glucosamine(2-) → proton + keratan sulfate I biosynthesis, precursor 22 + UDP(3-) | Golgi apparatus | - | HGNC:15683 or HGNC:24139 or HGNC:15685 or HGNC:21727 or HGNC:24139 or HGNC:18811 or HGNC:13528 or HGNC:15629 or HGNC:15629 | -
galactose/N-acetylglucosamine 6-O-sulfotransferase, Golgi apparatus | keratan sulfate I biosynthesis, precursor 22 + 3'-phosphonato-5'-adenylyl sulfate(4-) → proton + keratan sulfate I biosynthesis, precursor 23 + adenosine 3',5'-bismonophosphate(4-) | Golgi apparatus | - | HGNC:1970 or HGNC:1972 or HGNC:1973 or HGNC:6938 | -
beta-N-acetylglucosaminylglycopeptide beta-1,4-galactosyltransferase, Golgi | keratan sulfate I biosynthesis, precursor 23 + UDP-D-galactose(2-) → proton + keratan sulfate I biosynthesis, precursor 24 + UDP(3-) | Golgi apparatus | - | HGNC:924 or HGNC:925 or HGNC:926 or HGNC:928 | -
N-acetyllactosaminide beta-1,3-N-acetylglucosaminyltransferase, Golgi apparatus | keratan sulfate I biosynthesis, precursor 24 + UDP-N-acetyl-alpha-D-glucosamine(2-) → proton + keratan sulfate I biosynthesis, precursor 25 + UDP(3-) | Golgi apparatus | - | HGNC:15683 or HGNC:24139 or HGNC:15685 or HGNC:21727 or HGNC:24139 or HGNC:18811 or HGNC:13528 or HGNC:15629 or HGNC:15629 | -
galactose/N-acetylglucosamine 6-O-sulfotransferase, Golgi apparatus | keratan sulfate I biosynthesis, precursor 25 + 3'-phosphonato-5'-adenylyl sulfate(4-) → proton + keratan sulfate I biosynthesis, precursor 26 + adenosine 3',5'-bismonophosphate(4-) | Golgi apparatus | - | HGNC:1970 or HGNC:1972 or HGNC:1973 or HGNC:6938 | -
beta-N-acetylglucosaminylglycopeptide beta-1,4-galactosyltransferase, Golgi | keratan sulfate I biosynthesis, precursor 26 + UDP-D-galactose(2-) → proton + keratan sulfate I biosynthesis, precursor 27 + UDP(3-) | Golgi apparatus | - | HGNC:924 or HGNC:925 or HGNC:926 or HGNC:928 | -
N-acetyllactosaminide beta-1,3-N-acetylglucosaminyltransferase, Golgi apparatus | keratan sulfate I biosynthesis, precursor 27 + UDP-N-acetyl-alpha-D-glucosamine(2-) → proton + keratan sulfate I biosynthesis, precursor 28 + UDP(3-) | Golgi apparatus | - | HGNC:15683 or HGNC:24139 or HGNC:15685 or HGNC:21727 or HGNC:24139 or HGNC:18811 or HGNC:13528 or HGNC:15629 or HGNC:15629 | -
galactose/N-acetylglucosamine 6-O-sulfotransferase, Golgi apparatus | keratan sulfate I biosynthesis, precursor 28 + 3'-phosphonato-5'-adenylyl sulfate(4-) → proton + keratan sulfate I biosynthesis, precursor 29 + adenosine 3',5'-bismonophosphate(4-) | Golgi apparatus | - | HGNC:1970 or HGNC:1972 or HGNC:1973 or HGNC:6938 | -
beta-N-acetylglucosaminylglycopeptide beta-1,4-galactosyltransferase, Golgi | keratan sulfate I biosynthesis, precursor 29 + UDP-D-galactose(2-) → proton + keratan sulfate I biosynthesis, precursor 30 + UDP(3-) | Golgi apparatus | - | HGNC:924 or HGNC:925 or HGNC:926 or HGNC:928 | -
N-acetyllactosaminide beta-1,3-N-acetylglucosaminyltransferase, Golgi apparatus | keratan sulfate I biosynthesis, precursor 30 + UDP-N-acetyl-alpha-D-glucosamine(2-) → proton + keratan sulfate I biosynthesis, precursor 31 + UDP(3-) | Golgi apparatus | - | HGNC:15683 or HGNC:24139 or HGNC:15685 or HGNC:21727 or HGNC:24139 or HGNC:18811 or HGNC:13528 or HGNC:15629 or HGNC:15629 | -
galactose/N-acetylglucosamine 6-O-sulfotransferase, Golgi apparatus | keratan sulfate I biosynthesis, precursor 31 + 3'-phosphonato-5'-adenylyl sulfate(4-) → proton + keratan sulfate I biosynthesis, precursor 32 + adenosine 3',5'-bismonophosphate(4-) | Golgi apparatus | - | HGNC:1970 or HGNC:1972 or HGNC:1973 or HGNC:6938 | -
beta-N-acetylglucosaminylglycopeptide beta-1,4-galactosyltransferase, Golgi | keratan sulfate I biosynthesis, precursor 32 + UDP-D-galactose(2-) → proton + keratan sulfate I biosynthesis, precursor 33 + UDP(3-) | Golgi apparatus | - | HGNC:924 or HGNC:925 or HGNC:926 or HGNC:928 | -
N-acetyllactosaminide beta-1,3-N-acetylglucosaminyltransferase, Golgi apparatus | keratan sulfate I biosynthesis, precursor 33 + UDP-N-acetyl-alpha-D-glucosamine(2-) → proton + keratan sulfate I biosynthesis, precursor 34 + UDP(3-) | Golgi apparatus | - | HGNC:15683 or HGNC:24139 or HGNC:15685 or HGNC:21727 or HGNC:24139 or HGNC:18811 or HGNC:13528 or HGNC:15629 or HGNC:15629 | -
galactose/N-acetylglucosamine 6-O-sulfotransferase, Golgi apparatus | keratan sulfate I biosynthesis, precursor 34 + 3'-phosphonato-5'-adenylyl sulfate(4-) → proton + keratan sulfate I biosynthesis, precursor 35 + adenosine 3',5'-bismonophosphate(4-) | Golgi apparatus | - | HGNC:1970 or HGNC:1972 or HGNC:1973 or HGNC:6938 | -
beta-N-acetylglucosaminylglycopeptide beta-1,4-galactosyltransferase, Golgi | keratan sulfate I biosynthesis, precursor 35 + UDP-D-galactose(2-) → proton + keratan sulfate I biosynthesis, precursor 36 + UDP(3-) | Golgi apparatus | - | HGNC:924 or HGNC:925 or HGNC:926 or HGNC:928 | -
galactose/N-acetylglucosamine 6-O-sulfotransferase, Golgi apparatus | keratan sulfate I biosynthesis, precursor 36 + 3'-phosphonato-5'-adenylyl sulfate(4-) → proton + keratan sulfate I + adenosine 3',5'-bismonophosphate(4-) | Golgi apparatus | - | HGNC:1969 or HGNC:1971 | -

Genes: HGNC:15683, HGNC:15629, HGNC:15685, HGNC:21727, HGNC:24139, HGNC:18811, HGNC:13528, HGNC:924, HGNC:925, HGNC:926, HGNC:928, HGNC:10862, HGNC:10863, HGNC:10864, HGNC:10866, HGNC:1970, HGNC:1972, HGNC:1973, HGNC:6938, HGNC:1969, HGNC:1971